One subsystem of ecModel_batch (SysBioChalmers/EnzymeConstrained_humanModels), a genome-scale metabolic model of Homo sapiens: 47 reactions and 5 genes.

1. (arm)
   acetyl-[ACP] + malonyl-[ACP] -> pmet_HMR_2152  (cytosol)
   Genes: OXSM or FASN

2. (No1)
   pmet_HMR_2152 [cytosol] + 5.0413e-07 prot_Q9NWU1 [extracellular] -> [ACP] [cytosol] + acetoacetyl-[ACP] [cytosol] + CO2 [cytosol]
   Genes: OXSM

3. (No1)
   acetoacetyl-[ACP] [cytosol] + H+ [cytosol] + NADPH [cytosol] + 8.0585e-07 prot_P49327 [extracellular] -> (R)-3-hydroxybutanoyl-[ACP] [cytosol] + NADP+ [cytosol]
   Genes: FASN

4. (No1)
   (R)-3-hydroxybutanoyl-[ACP] [cytosol] + 6.6138e-11 prot_P49327 [extracellular] -> but-2-enoyl-[ACP] [cytosol] + H2O [cytosol]
   Genes: FASN

5. (arm)
   but-2-enoyl-[ACP] + H+ + NADPH -> pmet_HMR_2155  (cytosol)
   Genes: PECR or MECR or FASN

6. (No1)
   8.7627e-05 prot_Q9BY49 [extracellular] + pmet_HMR_2155 [cytosol] -> butyryl-[ACP] [cytosol] + NADP+ [cytosol]
   Genes: PECR

7. (arm)
   butyryl-[ACP] + malonyl-[ACP] -> pmet_HMR_2156  (cytosol)
   Genes: OXSM or FASN

8. (No1)
   5.0413e-07 prot_Q9NWU1 [extracellular] + pmet_HMR_2156 [cytosol] -> [ACP] [cytosol] + 3-oxohexanoyl-[ACP] [cytosol] + CO2 [cytosol]
   Genes: OXSM

9. (No1)
   3-oxohexanoyl-[ACP] [cytosol] + H+ [cytosol] + NADPH [cytosol] + 8.0585e-07 prot_P49327 [extracellular] -> D-3-hydroxyhexanoyl-[ACP] [cytosol] + NADP+ [cytosol]
   Genes: FASN

10. (No1)
   D-3-hydroxyhexanoyl-[ACP] [cytosol] + 6.6138e-11 prot_P49327 [extracellular] -> (2E)-hexenoyl-[ACP] [cytosol] + H2O [cytosol]
   Genes: FASN

11. (No1)
   (2E)-hexenoyl-[ACP] [cytosol] + H+ [cytosol] + NADPH [cytosol] + 8.0585e-07 prot_P49327 [extracellular] -> hexanoyl-[ACP] [cytosol] + NADP+ [cytosol]
   Genes: FASN

12. (arm)
   hexanoyl-[ACP] + malonyl-[ACP] -> pmet_HMR_2160  (cytosol)
   Genes: OXSM or FASN

13. (No1)
   5.0413e-07 prot_Q9NWU1 [extracellular] + pmet_HMR_2160 [cytosol] -> [ACP] [cytosol] + 3-oxooctanoyl-[ACP] [cytosol] + CO2 [cytosol]
   Genes: OXSM

14. (No1)
   3-oxooctanoyl-[ACP] [cytosol] + H+ [cytosol] + NADPH [cytosol] + 8.0585e-07 prot_P49327 [extracellular] -> (R)-3-hydroxyoctanoyl-[ACP] [cytosol] + NADP+ [cytosol]
   Genes: FASN

15. (No1)
   (R)-3-hydroxyoctanoyl-[ACP] [cytosol] + 6.6138e-11 prot_P49327 [extracellular] -> (2E)-octenoyl-[ACP] [cytosol] + H2O [cytosol]
   Genes: FASN

16. (No1)
   (2E)-octenoyl-[ACP] [cytosol] + H+ [cytosol] + NADPH [cytosol] + 8.0585e-07 prot_P49327 [extracellular] -> NADP+ [cytosol] + octanoyl-[ACP] [cytosol]
   Genes: FASN

17. (arm)
   malonyl-[ACP] + octanoyl-[ACP] -> pmet_HMR_2164  (cytosol)
   Genes: OXSM or FASN

18. (No1)
   5.0413e-07 prot_Q9NWU1 [extracellular] + pmet_HMR_2164 [cytosol] -> [ACP] [cytosol] + 3-oxodecanoyl-[ACP] [cytosol] + CO2 [cytosol]
   Genes: OXSM

19. (No1)
   3-oxodecanoyl-[ACP] [cytosol] + H+ [cytosol] + NADPH [cytosol] + 8.0585e-07 prot_P49327 [extracellular] -> (R)-3-hydroxydecanoyl-[ACP] [cytosol] + NADP+ [cytosol]
   Genes: FASN

20. (No1)
   (R)-3-hydroxydecanoyl-[ACP] [cytosol] + 6.6138e-11 prot_P49327 [extracellular] -> (2E)-decenoyl-[ACP] [cytosol] + H2O [cytosol]
   Genes: FASN

21. (No1)
   (2E)-decenoyl-[ACP] [cytosol] + H+ [cytosol] + NADPH [cytosol] + 8.0585e-07 prot_P49327 [extracellular] -> decanoyl-[ACP] [cytosol] + NADP+ [cytosol]
   Genes: FASN

22. (arm)
   decanoyl-[ACP] + malonyl-[ACP] -> pmet_HMR_2168  (cytosol)
   Genes: OXSM or FASN

23. (No1)
   5.0413e-07 prot_Q9NWU1 [extracellular] + pmet_HMR_2168 [cytosol] -> [ACP] [cytosol] + 3-oxododecanoyl-[ACP] [cytosol] + CO2 [cytosol]
   Genes: OXSM

24. (No1)
   3-oxododecanoyl-[ACP] [cytosol] + H+ [cytosol] + NADPH [cytosol] + 8.0585e-07 prot_P49327 [extracellular] -> D-3-hydroxydodecanoyl-[ACP] [cytosol] + NADP+ [cytosol]
   Genes: FASN

25. (No1)
   D-3-hydroxydodecanoyl-[ACP] [cytosol] + 6.6138e-11 prot_P49327 [extracellular] -> (2E)-dodecenoyl-[ACP] [cytosol] + H2O [cytosol]
   Genes: FASN

26. (No1)
   (2E)-dodecenoyl-[ACP] [cytosol] + H+ [cytosol] + NADPH [cytosol] + 8.0585e-07 prot_P49327 [extracellular] -> dodecanoyl-[ACP] [cytosol] + NADP+ [cytosol]
   Genes: FASN

27. (arm)
   dodecanoyl-[ACP] + malonyl-[ACP] -> pmet_HMR_2173  (cytosol)
   Genes: OXSM or FASN

28. (No1)
   5.0413e-07 prot_Q9NWU1 [extracellular] + pmet_HMR_2173 [cytosol] -> [ACP] [cytosol] + 3-oxotetradecanoyl-[ACP] [cytosol] + CO2 [cytosol]
   Genes: OXSM

29. (No1)
   3-oxotetradecanoyl-[ACP] [cytosol] + H+ [cytosol] + NADPH [cytosol] + 8.0585e-07 prot_P49327 [extracellular] -> HMA [cytosol] + NADP+ [cytosol]
   Genes: FASN

30. (No1)
   HMA [cytosol] + 6.6138e-11 prot_P49327 [extracellular] -> (2E)-tetradecenoyl-[ACP] [cytosol] + H2O [cytosol]
   Genes: FASN

31. (No1)
   (2E)-tetradecenoyl-[ACP] [cytosol] + H+ [cytosol] + NADPH [cytosol] + 8.0585e-07 prot_P49327 [extracellular] -> NADP+ [cytosol] + tetradecanoyl-[ACP] [cytosol]
   Genes: FASN

32. (arm)
   malonyl-[ACP] + tetradecanoyl-[ACP] -> pmet_HMR_2178  (cytosol)
   Genes: OXSM or FASN

33. (No1)
   5.0413e-07 prot_Q9NWU1 [extracellular] + pmet_HMR_2178 [cytosol] -> [ACP] [cytosol] + 3-oxohexadecanoyl-[ACP] [cytosol] + CO2 [cytosol]
   Genes: OXSM

34. (No1)
   3-oxohexadecanoyl-[ACP] [cytosol] + H+ [cytosol] + NADPH [cytosol] + 8.0585e-07 prot_P49327 [extracellular] -> (R)-3-hydroxypalmitoyl-[ACP] [cytosol] + NADP+ [cytosol]
   Genes: FASN

35. (No1)
   (R)-3-hydroxypalmitoyl-[ACP] [cytosol] + 6.6138e-11 prot_P49327 [extracellular] -> (2E)-hexadecenoyl-[ACP] [cytosol] + H2O [cytosol]
   Genes: FASN

36. (No1)
   (2E)-hexadecenoyl-[ACP] [cytosol] + H+ [cytosol] + NADPH [cytosol] + 8.0585e-07 prot_P49327 [extracellular] -> hexadecanoyl-[ACP] [cytosol] + NADP+ [cytosol]
   Genes: FASN

37. (No2)
   6.6138e-11 prot_P49327 [extracellular] + pmet_HMR_2178 [cytosol] -> [ACP] [cytosol] + 3-oxohexadecanoyl-[ACP] [cytosol] + CO2 [cytosol]
   Genes: FASN

38. (No2)
   6.6138e-11 prot_P49327 [extracellular] + pmet_HMR_2173 [cytosol] -> [ACP] [cytosol] + 3-oxotetradecanoyl-[ACP] [cytosol] + CO2 [cytosol]
   Genes: FASN

39. (No2)
   6.6138e-11 prot_P49327 [extracellular] + pmet_HMR_2168 [cytosol] -> [ACP] [cytosol] + 3-oxododecanoyl-[ACP] [cytosol] + CO2 [cytosol]
   Genes: FASN

40. (No2)
   6.6138e-11 prot_P49327 [extracellular] + pmet_HMR_2164 [cytosol] -> [ACP] [cytosol] + 3-oxodecanoyl-[ACP] [cytosol] + CO2 [cytosol]
   Genes: FASN

41. (No2)
   6.6138e-11 prot_P49327 [extracellular] + pmet_HMR_2160 [cytosol] -> [ACP] [cytosol] + 3-oxooctanoyl-[ACP] [cytosol] + CO2 [cytosol]
   Genes: FASN

42. (No2)
   6.6138e-11 prot_P49327 [extracellular] + pmet_HMR_2156 [cytosol] -> [ACP] [cytosol] + 3-oxohexanoyl-[ACP] [cytosol] + CO2 [cytosol]
   Genes: FASN

43. (No2)
   0.0016244 prot_Q9BV79 [extracellular] + pmet_HMR_2155 [cytosol] -> butyryl-[ACP] [cytosol] + NADP+ [cytosol]
   Genes: MECR

44. (No3)
   8.0585e-07 prot_P49327 [extracellular] + pmet_HMR_2155 [cytosol] -> butyryl-[ACP] [cytosol] + NADP+ [cytosol]
   Genes: FASN

45. (No2)
   pmet_HMR_2152 [cytosol] + 6.6138e-11 prot_P49327 [extracellular] -> [ACP] [cytosol] + acetoacetyl-[ACP] [cytosol] + CO2 [cytosol]
   Genes: FASN

46. (No1)
   acetyl-CoA [cytosol] + ATP [cytosol] + HCO3- [cytosol] + 2.354e-05 prot_O00763 [extracellular] -> ADP [cytosol] + H+ [cytosol] + malonyl-CoA [cytosol] + Pi [cytosol]
   Genes: ACACB

47. (No1)
   acetyl-CoA [mitochondria] + ATP [mitochondria] + HCO3- [mitochondria] + 2.354e-05 prot_O00763 [extracellular] -> ADP [mitochondria] + H+ [mitochondria] + malonyl-CoA [mitochondria] + Pi [mitochondria]
   Genes: ACACB

Subsystem: Fatty acid biosynthesis (even-chain)